# Biosynthesis of secondary metabolites - Streptomyces tirandamycinicus (part 3 of 3)
KEGG pathway stir01110
Organism: Streptomyces tirandamycinicus (Prokaryotes > Bacteria > Actinomycetota > Streptomyces)
Projected from a reference pathway through KEGG orthologs, so not all of it need apply to this organism.

[Further reactions]
L-Homocysteine <=> L-Methionine. 5-Methyltetrahydropteroyltri-L-glutamate + L-Homocysteine <=> Tetrahydropteroyltri-L-glutamate + L-Methionine (R04405, EC 2.1.1.14). Catalysed by 5-methyltetrahydropteroyltriglutamate--homocysteine methyltransferase: DDW44_25475.
L-Homocysteine <=> L-Methionine. S-Methyl-L-methionine + L-Homocysteine <=> 2 L-Methionine (R11063, EC 2.1.1.10). Catalysed by homocysteine S-methyltransferase: DDW44_24095.
D-Glycerate <=> 2-Phospho-D-glycerate. D-Glycerate + ATP <=> 2-Phospho-D-glycerate + ADP (R08572, EC 2.7.1.165). Catalysed by glycerate 2-kinase: DDW44_26295.
2-Phospho-D-glycerate <=> Phosphoenolpyruvate. 2-Phospho-D-glycerate <=> Phosphoenolpyruvate + H2O (R00658, EC 4.2.1.11). Catalysed by enolase 1/2/3: DDW44_11870.
2-Phospho-D-glycerate <=> 3-Phospho-D-glycerate (R01518, EC 5.4.2.11). Catalysed by 2,3-bisphosphoglycerate-dependent phosphoglycerate mutase: DDW44_06385.
Ammonia <=> L-Glutamine. L-Glutamine + H2O <=> L-Glutamate + Ammonia (R00256, EC 3.5.1.2, 6.3.5.5). Catalysed by glutaminase: DDW44_17430; carbamoyl-phosphate synthase large subunit: carB; carbamoyl-phosphate synthase small subunit: DDW44_11405; phosphoribosylformylglycinamidine synthase subunit PurQ / glutaminase: DDW44_14195.
Acarbose <=> Acarbose 7IV-phosphate. ATP + Acarbose <=> ADP + Acarbose 7IV-phosphate (R11184, EC 2.7.1.187). Catalysed by acarbose 7IV-phosphotransferase: DDW44_27335.
L-Proline <=> (S)-1-Pyrroline-5-carboxylate. L-Proline + NAD+ <=> (S)-1-Pyrroline-5-carboxylate + NADH + H+ (R01248, EC 1.5.1.2). Catalysed by pyrroline-5-carboxylate reductase: proC (DDW44_17065).
L-Proline <=> (S)-1-Pyrroline-5-carboxylate. L-Proline + NADP+ <=> (S)-1-Pyrroline-5-carboxylate + NADPH + H+ (R01251, EC 1.5.1.2). Catalysed by pyrroline-5-carboxylate reductase: proC.
L-Proline <=> (S)-1-Pyrroline-5-carboxylate. L-Proline + Quinone <=> (S)-1-Pyrroline-5-carboxylate + Hydroquinone (R01253, EC 1.5.5.2). Catalysed by proline dehydrogenase: DDW44_00400, DDW44_21810.
ATP + Glycerol <=> ADP + sn-Glycerol 3-phosphate (R00847, EC 2.7.1.30). Catalysed by glycerol kinase: glpK (DDW44_02330), glpK (DDW44_11000).
Links sn-Glycerol 3-phosphate and Glycerol. sn-Glycerol 3-phosphate + H2O <=> Glycerol + Orthophosphate (R00841, EC 3.1.3.21). Catalysed by glycerol-1-phosphatase: DDW44_07340.
Links D-Glyceraldehyde and D-Glycerate. D-Glyceraldehyde + NAD+ + H2O <=> D-Glycerate + NADH + H+ (R01752, EC 1.2.1.3). Catalysed by aldehyde dehydrogenase (NAD+): DDW44_02590, DDW44_04850, DDW44_12765, DDW44_16710, DDW44_18985, DDW44_31145.
CDP-diacylglycerol <=> Phosphatidylserine. CDP-diacylglycerol + L-Serine <=> CMP + Phosphatidylserine (R01800, EC 2.7.8.8). Catalysed by CDP-diacylglycerol---serine O-phosphatidyltransferase: pssA (DDW44_26320).
Phosphatidylserine <=> Phosphatidylethanolamine. Phosphatidylserine <=> Phosphatidylethanolamine + CO2 (R02055, EC 4.1.1.65). Catalysed by phosphatidylserine decarboxylase: DDW44_26325.
Phosphatidate <=> CDP-diacylglycerol. CTP + Phosphatidate <=> Diphosphate + CDP-diacylglycerol (R01799, EC 2.7.7.41). Catalysed by phosphatidate cytidylyltransferase: DDW44_22295.
Phosphatidate <=> 1-Acyl-sn-glycerol 3-phosphate. Phosphatidate + CoA <=> 1-Acyl-sn-glycerol 3-phosphate + Acyl-CoA (R02241, EC 2.3.1.51). Catalysed by 1-acyl-sn-glycerol-3-phosphate acyltransferase: DDW44_01705, DDW44_01905, DDW44_03930, DDW44_07125.
Phosphatidylcholine <=> 1,2-Diacyl-sn-glycerol. Phosphatidylcholine + H2O <=> 1,2-Diacyl-sn-glycerol + Choline phosphate (R01312, EC 3.1.4.3). Catalysed by phospholipase C: DDW44_21595.
Links Triacylglycerol and 1,2-Diacyl-sn-glycerol. Triacylglycerol + CoA <=> 1,2-Diacyl-sn-glycerol + Acyl-CoA (R02251, EC 2.3.1.20). Catalysed by wax synthase / diacylglycerol O-acyltransferase: DDW44_28305.
Phosphatidylethanolamine <=> 1,2-Diacyl-sn-glycerol. Phosphatidylethanolamine + H2O <=> 1,2-Diacyl-sn-glycerol + Ethanolamine phosphate (R02052, EC 3.1.4.3). Catalysed by phospholipase C: DDW44_21595.
ADP <=> ATP. ATP + NDP <=> ADP + Nucleoside triphosphate (R00331, EC 2.7.4.6). Catalysed by nucleoside-diphosphate kinase: DDW44_08360.
L-Ornithine <=> L-Glutamate 5-semialdehyde. L-Ornithine + 2-Oxoglutarate <=> L-Glutamate 5-semialdehyde + L-Glutamate (R00667, EC 2.6.1.13). Catalysed by ornithine--oxo-acid transaminase: rocD (DDW44_18620), DDW44_27275.
L-Glutamate 5-semialdehyde <=> L-Glutamyl 5-phosphate. L-Glutamate 5-semialdehyde + Orthophosphate + NADP+ <=> L-Glutamyl 5-phosphate + NADPH + H+ (R03313, EC 1.2.1.41). Catalysed by glutamate-5-semialdehyde dehydrogenase: DDW44_08220.
N-Acetyl-L-glutamate 5-semialdehyde <=> N-Acetyl-L-glutamate 5-phosphate. N-Acetyl-L-glutamate 5-semialdehyde + Orthophosphate + NADP+ <=> N-Acetyl-L-glutamate 5-phosphate + NADPH + H+ (R03443, EC 1.2.1.38). Catalysed by N-acetyl-gamma-glutamyl-phosphate reductase: DDW44_01985.
S-Adenosylmethioninamine + Putrescine <=> Spermidine. S-Adenosylmethioninamine + Putrescine <=> 5'-Methylthioadenosine + Spermidine (R01920, EC 2.5.1.16). Catalysed by spermidine synthase: DDW44_05415.
sn-Glycerol 3-phosphate <=> Glycerone phosphate. sn-Glycerol 3-phosphate + NAD+ <=> Glycerone phosphate + NADH + H+ (R00842, EC 1.1.1.94). Catalysed by glycerol-3-phosphate dehydrogenase (NAD(P)+): DDW44_22035.
sn-Glycerol 3-phosphate <=> Glycerone phosphate. sn-Glycerol 3-phosphate + NADP+ <=> Glycerone phosphate + NADPH + H+ (R00844, EC 1.1.1.94). Catalysed by glycerol-3-phosphate dehydrogenase (NAD(P)+): DDW44_22035.
sn-Glycerol 3-phosphate <=> Glycerone phosphate. sn-Glycerol 3-phosphate + FAD <=> Glycerone phosphate + FADH2 (R00848, EC 1.1.5.3). Catalysed by glycerol-3-phosphate dehydrogenase: DDW44_02335, DDW44_18340, DDW44_25975.
D-Ribulose 5-phosphate <=> D-Xylulose 5-phosphate (R01529, EC 5.1.3.1). Catalysed by ribulose-phosphate 3-epimerase: rpe (DDW44_11335).
2-Polyprenyl-6-methoxy-1,4-benzoquinone <=> 2-Polyprenyl-3-methyl-6-methoxy-1,4-benzoquinone. 2-Polyprenyl-6-methoxy-1,4-benzoquinone + S-Adenosyl-L-methionine <=> 2-Polyprenyl-3-methyl-6-methoxy-1,4-benzoquinone + S-Adenosyl-L-homocysteine (R08774). Catalysed by demethylmenaquinone methyltransferase / 2-methoxy-6-polyprenyl-1,4-benzoquinol methylase: DDW44_17425.
D-Fructose 6-phosphate <=> D-Fructose 1,6-bisphosphate. ATP + D-Fructose 6-phosphate <=> ADP + D-Fructose 1,6-bisphosphate (R00756, EC 2.7.1.11). Catalysed by ATP-dependent phosphofructokinase / diphosphate-dependent phosphofructokinase: DDW44_01695, DDW44_03915, DDW44_21290.
D-Fructose 1,6-bisphosphate <=> Glycerone phosphate + D-Glyceraldehyde 3-phosphate (R01068, EC 4.1.2.13). Catalysed by fructose-bisphosphate aldolase, class II: DDW44_00785, DDW44_05435.
D-Glyceraldehyde 3-phosphate <=> Glycerone phosphate (R01015, EC 5.3.1.1). Catalysed by triosephosphate isomerase (TIM): DDW44_02935.
D-Glyceraldehyde 3-phosphate <=> 3-Phospho-D-glyceroyl phosphate. D-Glyceraldehyde 3-phosphate + Orthophosphate + NAD+ <=> 3-Phospho-D-glyceroyl phosphate + NADH + H+ (R01061, EC 1.2.1.12). Catalysed by glyceraldehyde 3-phosphate dehydrogenase (phosphorylating): gap (DDW44_02945), DDW44_29170.
D-Glyceraldehyde 3-phosphate + D-Fructose 6-phosphate <=> D-Erythrose 4-phosphate + D-Xylulose 5-phosphate. D-Fructose 6-phosphate + D-Glyceraldehyde 3-phosphate <=> D-Erythrose 4-phosphate + D-Xylulose 5-phosphate (R01067, EC 2.2.1.1). Catalysed by transketolase: DDW44_02875, tkt (DDW44_24665), DDW44_27470, DDW44_29365.
D-Glyceraldehyde 3-phosphate + Sedoheptulose 7-phosphate <=> D-Xylulose 5-phosphate + D-Ribose 5-phosphate. Sedoheptulose 7-phosphate + D-Glyceraldehyde 3-phosphate <=> D-Ribose 5-phosphate + D-Xylulose 5-phosphate (R01641, EC 2.2.1.1). Catalysed by transketolase: DDW44_02875, tkt, DDW44_27470, DDW44_29365.
D-Ribose 5-phosphate <=> 5-Phospho-alpha-D-ribose 1-diphosphate. ATP + D-Ribose 5-phosphate <=> AMP + 5-Phospho-alpha-D-ribose 1-diphosphate (R01049, EC 2.7.6.1). Catalysed by ribose-phosphate pyrophosphokinase: DDW44_12060.
D-Ribose 5-phosphate <=> D-Ribulose 5-phosphate (R01056, EC 5.3.1.6). Catalysed by ribose 5-phosphate isomerase B: DDW44_08445.
D-Glyceraldehyde 3-phosphate + Sedoheptulose 7-phosphate <=> D-Erythrose 4-phosphate + D-Fructose 6-phosphate. Sedoheptulose 7-phosphate + D-Glyceraldehyde 3-phosphate <=> D-Erythrose 4-phosphate + D-Fructose 6-phosphate (R08575, EC 2.2.1.2). Catalysed by transaldolase: tal (DDW44_02880).
D-Fructose 6-phosphate <=> D-Fructose 1,6-bisphosphate. D-Fructose 1,6-bisphosphate + H2O <=> D-Fructose 6-phosphate + Orthophosphate (R00762, EC 3.1.3.11). Catalysed by fructose-1,6-bisphosphatase II: glpX (DDW44_19635).
D-Fructose 6-phosphate <=> D-Fructose 1,6-bisphosphate. Diphosphate + D-Fructose 6-phosphate <=> Orthophosphate + D-Fructose 1,6-bisphosphate (R00764, EC 2.7.1.90). Catalysed by ATP-dependent phosphofructokinase / diphosphate-dependent phosphofructokinase: DDW44_01695, DDW44_03915, DDW44_21290.
D-Mannose 1-phosphate <=> NDP-D-mannose (R11429). Catalysed by NDP-mannose synthase: DDW44_01140.
NDP-D-mannose <=> NDP-4-oxo-6-deoxy-D-mannose (R11430). Catalysed by NDP-hexose 4,6-dehydratase: DDW44_01135.
NDP-2-amino-4-oxo-2,6-dideoxy-D-galactose <=> NDP-2-amino-2,6-dideoxy-D-galactose (R11433). Catalysed by NDP-hexose 4-ketoreductase: DDW44_01145, DDW44_20155, DDW44_27810.
L-2-Aminoadipate <=> 2-Oxoadipate. L-2-Aminoadipate + 2-Oxoglutarate <=> 2-Oxoadipate + L-Glutamate (R01939, EC 2.6.1.39). Catalysed by 2-aminoadipate transaminase: DDW44_00430.
2-Oxoadipate <=> Glutaryl-CoA. 2-Oxoadipate + CoA + NAD+ <=> Glutaryl-CoA + CO2 + NADH + H+ (R01933, EC 1.2.1.-). Catalysed by dihydrolipoyl dehydrogenase: lpdA.
Glutaryl-CoA <=> Crotonoyl-CoA. Glutaryl-CoA + Electron-transferring flavoprotein <=> Crotonoyl-CoA + Reduced electron-transferring flavoprotein + CO2 (R02488, EC 1.3.8.6). Catalysed by glutaryl-CoA dehydrogenase: DDW44_07075.
Methyl nogalonate <=> Auraviketone (R06676, EC 5.5.1.23). Catalysed by nogalonic acid methyl ester cyclase / aklanonic acid methyl ester cyclase: DDW44_27900.
Auraviketone <=> Auramycinone. Auraviketone + NADPH + H+ <=> Auramycinone + NADP+ (R06677, EC 1.1.1.362). Catalysed by nogalaviketone/aklaviketone reductase: DDW44_27845.
Aklavinone <=> epsilon-Rhodomycinone. Aklavinone + NADPH + H+ + Oxygen <=> epsilon-Rhodomycinone + NADP+ + H2O (R06683, EC 1.14.13.180). Catalysed by aklavinone 12-hydroxylase: DDW44_27880.
epsilon-Rhodomycin T <=> 15-Demethoxy-epsilon-rhodomycin. epsilon-Rhodomycin T + H2O <=> 15-Demethoxy-epsilon-rhodomycin + Methanol (R09337, EC 3.1.1.95). Catalysed by aclacinomycin methylesterase: DDW44_27890.
15-Demethoxy-epsilon-rhodomycin <=> beta-Rhodomycin. 15-Demethoxy-epsilon-rhodomycin + Oxygen + 2 Glutathione <=> beta-Rhodomycin + CO2 + H2O + Glutathione disulfide (R09338). Catalysed by SAM-dependent hydroxylase: DDW44_27895.
Aclacinomycin T <=> 15-Demethylaclacinomycin T. Aclacinomycin T + H2O <=> 15-Demethylaclacinomycin T + Methanol (R10545, EC 3.1.1.95). Catalysed by aclacinomycin methylesterase: DDW44_27890.
Indole <=> L-Tryptophan. L-Serine + Indole <=> L-Tryptophan + H2O (R00674, EC 4.2.1.20). Catalysed by tryptophan synthase alpha chain: DDW44_03435; tryptophan synthase beta chain: trpB; tryptophan synthase beta chain: DDW44_21670.
L-Arginine <=> L-Citrulline. L-Arginine + H2O <=> L-Citrulline + Ammonia (R00552, EC 3.5.3.6). Catalysed by arginine deiminase: DDW44_24110.
L-Arginine <=> Agmatine. L-Arginine <=> Agmatine + CO2 (R00566, EC 4.1.1.19). Catalysed by arginine decarboxylase: DDW44_01185.
Agmatine <=> N-Carbamoylputrescine. Agmatine + H2O <=> N-Carbamoylputrescine + Ammonia (R01416, EC 3.5.3.12). Catalysed by agmatine deiminase: DDW44_21855.
Propanoyl-CoA <=> (S)-Methylmalonyl-CoA. ATP + Propanoyl-CoA + HCO3- <=> ADP + Orthophosphate + (S)-Methylmalonyl-CoA (R01859, EC 6.4.1.3). Catalysed by acetyl-CoA/propionyl-CoA/long-chain acyl-CoA carboxylase, biotin carboxylase, biotin carboxyl carrier protein: DDW44_19035; propionyl-CoA/long-chain acyl-CoA carboxylase carboxyl transferase subunit: DDW44_19055; acyl-CoA carboxylase epsilon subunit: DDW44_19050.
Prephenate <=> 3-(4-Hydroxyphenyl)pyruvate. Prephenate + NAD+ <=> 3-(4-Hydroxyphenyl)pyruvate + CO2 + NADH + H+ (R01728, EC 1.3.1.12). Catalysed by prephenate dehydrogenase: DDW44_07135, DDW44_31420.
Isocitrate <=> Oxalosuccinate. Isocitrate + NADP+ <=> Oxalosuccinate + NADPH + H+ (R01899, EC 1.1.1.42). Catalysed by isocitrate dehydrogenase: DDW44_01375.
Oxalosuccinate <=> 2-Oxoglutarate. Oxalosuccinate <=> 2-Oxoglutarate + CO2 (R00268, EC 1.1.1.42). Catalysed by isocitrate dehydrogenase: DDW44_01375.
(S)-Malate <=> Fumarate. (S)-Malate <=> Fumarate + H2O (R01082, EC 4.2.1.2). Catalysed by fumarate hydratase, class I: DDW44_19620; fumarate hydratase, class II: aspA (DDW44_19615).
D-Glucose 1-phosphate <=> alpha-D-Glucose 6-phosphate (R00959, EC 5.4.2.2). Catalysed by phosphoglucomutase: DDW44_29105.
alpha-D-Glucose 6-phosphate <=> beta-D-Glucose 6-phosphate (R02739, EC 5.3.1.9). Catalysed by glucose-6-phosphate isomerase: DDW44_02920.
beta-D-Glucose 6-phosphate <=> D-Glucono-1,5-lactone 6-phosphate. beta-D-Glucose 6-phosphate + NADP+ <=> D-Glucono-1,5-lactone 6-phosphate + NADPH + H+ (R02736, EC 1.1.1.363, 1.1.1.49). Catalysed by glucose-6-phosphate 1-dehydrogenase: DDW44_02885, zwf (DDW44_24675).
D-Glucono-1,5-lactone 6-phosphate <=> 6-Phospho-D-gluconate. D-Glucono-1,5-lactone 6-phosphate + H2O <=> 6-Phospho-D-gluconate (R02035, EC 3.1.1.31). Catalysed by 6-phosphogluconolactonase: pgl (DDW44_02895).
6-Phospho-D-gluconate <=> D-Ribulose 5-phosphate. 6-Phospho-D-gluconate + NADP+ <=> D-Ribulose 5-phosphate + CO2 + NADPH + H+ (R01528, EC 1.1.1.44). Catalysed by 6-phosphogluconate dehydrogenase: gnd (DDW44_15095), gnd (DDW44_24670), DDW44_28260.
6-Phospho-D-gluconate <=> D-Ribulose 5-phosphate. 6-Phospho-D-gluconate + NAD+ <=> D-Ribulose 5-phosphate + CO2 + NADH + H+ (R10221, EC 1.1.1.343). Catalysed by 6-phosphogluconate dehydrogenase: gnd, DDW44_28260.
beta-D-Glucose 6-phosphate <=> D-Glucono-1,5-lactone 6-phosphate. beta-D-Glucose 6-phosphate + NAD+ <=> D-Glucono-1,5-lactone 6-phosphate + NADH + H+ (R10907, EC 1.1.1.363). Catalysed by glucose-6-phosphate 1-dehydrogenase: DDW44_02885, zwf.
alpha-D-Glucose 6-phosphate <=> beta-D-Fructose 6-phosphate (R02740, EC 5.3.1.9). Catalysed by glucose-6-phosphate isomerase: DDW44_02920.
alpha-D-Glucose 6-phosphate <=> D-Fructose 6-phosphate (R13199, EC 5.3.1.9). Catalysed by glucose-6-phosphate isomerase: DDW44_02920.
D-Glucose 1-phosphate <=> D-Glucose 6-phosphate (R08639, EC 5.4.2.2). Catalysed by phosphoglucomutase: DDW44_29105.
D-Glucose 6-phosphate <=> D-Glucose. ATP + D-Glucose <=> ADP + D-Glucose 6-phosphate (R00299, EC 2.7.1.2). Catalysed by glucokinase: DDW44_03950, DDW44_13815, DDW44_26105, DDW44_29900.
D-Gluconic acid <=> 6-Phospho-D-gluconate. ATP + D-Gluconic acid <=> ADP + 6-Phospho-D-gluconate (R01737, EC 2.7.1.12). Catalysed by gluconokinase: DDW44_02460.
D-Glucose 6-phosphate <=> D-Fructose 6-phosphate (R00771, EC 5.3.1.9). Catalysed by glucose-6-phosphate isomerase: DDW44_02920.
D-Glucose 6-phosphate <=> 1D-myo-Inositol 3-phosphate (R07324, EC 5.5.1.4). Catalysed by myo-inositol-1-phosphate synthase: DDW44_14980.
1D-myo-Inositol 3-phosphate <=> myo-Inositol. 1D-myo-Inositol 3-phosphate + H2O <=> myo-Inositol + Orthophosphate (R01187, EC 3.1.3.25). Catalysed by myo-inositol-1(or 4)-monophosphatase: DDW44_17815, DDW44_23585.
myo-Inositol <=> 2,4,6/3,5-Pentahydroxycyclohexanone. myo-Inositol + NAD+ <=> 2,4,6/3,5-Pentahydroxycyclohexanone + NADH + H+ (R01183, EC 1.1.1.18). Catalysed by myo-inositol 2-dehydrogenase / D-chiro-inositol 1-dehydrogenase: DDW44_26005.
Starch <=> D-Glucose 1-phosphate. Starch + Orthophosphate <=> Amylose + D-Glucose 1-phosphate (R02111, EC 2.4.1.1). Catalysed by glycogen phosphorylase: DDW44_21365; 4-alpha-glucanotransferase: malQ (DDW44_08535).
Starch <=> Maltose + Dextrin. Starch <=> Dextrin + Maltose (R02112, EC 3.2.1.1). Catalysed by alpha-amylase: DDW44_04395; maltose alpha-D-glucosyltransferase / alpha-amylase: treS (DDW44_21355).
Maltodextrin <=> Maltose. Maltodextrin + H2O <=> Maltose (R11262, EC 3.2.1.1). Catalysed by alpha-amylase: DDW44_04395; maltose alpha-D-glucosyltransferase / alpha-amylase: treS.
O-Succinyl-L-homoserine <=> Succinate + L-Cystathionine. O-Succinyl-L-homoserine + L-Cysteine <=> L-Cystathionine + Succinate (R03260, EC 2.5.1.48). Catalysed by cystathionine gamma-synthase: DDW44_19160.
Succinate <=> Succinyl-CoA. ATP + Succinate + CoA <=> ADP + Orthophosphate + Succinyl-CoA (R00405, EC 6.2.1.5). Catalysed by succinyl-CoA synthetase alpha subunit: DDW44_18510; succinyl-CoA synthetase beta subunit: DDW44_18505.
Succinate <=> Fumarate. Quinone + Succinate <=> Hydroquinone + Fumarate (R02164, EC 1.3.5.1). Catalysed by succinate dehydrogenase flavoprotein subunit: DDW44_18730, DDW44_19820, DDW44_28425; succinate dehydrogenase iron-sulfur subunit: DDW44_18725, DDW44_19815, DDW44_28430; succinate dehydrogenase cytochrome b subunit: sdhC (DDW44_18740), DDW44_28420; succinate dehydrogenase membrane anchor subunit: DDW44_18735.
L-Threonine <=> Glycine. L-Threonine <=> Glycine + Acetaldehyde (R00751, EC 4.1.2.48). Catalysed by threonine aldolase: DDW44_01420.
L-Threonine <=> 2-Oxobutanoate. L-Threonine <=> 2-Oxobutanoate + Ammonia (R00996, EC 4.3.1.19). Catalysed by threonine dehydratase: DDW44_19180, DDW44_23875.
dTDP-3-amino-2,3,6-trideoxy-C-methyl-D-erythro-hexopyranos-4-ulose <=> dTDP-L-4-oxovancosamine (R06628, EC 5.1.3.-). Catalysed by 5-epimerase: DDW44_27805.
dTDP-3-amino-2,3,6-trideoxy-4-keto-D-glucose <=> dTDP-3-amino-4-oxo-2,3,6-trideoxy-L-allose (R11138). Catalysed by 5-epimerase: DDW44_27805.
gamma-Carotene <=> Chlorobactene. gamma-Carotene + 2 Acceptor <=> Chlorobactene + 2 Reduced acceptor (R07541, EC 1.3.99.39). Catalysed by carotenoid phi-ring synthase / carotenoid chi-ring synthase: DDW44_25185.
Penicillin <=> 6-Aminopenicillanate. Penicillin + H2O <=> Carboxylate + 6-Aminopenicillanate (R02170, EC 3.5.1.11). Catalysed by penicillin G amidase: DDW44_12435, DDW44_19895.
Penicillin <=> Penicilloic acid. Penicillin + H2O <=> Penicilloic acid (R06363, EC 3.5.2.6). Catalysed by beta-lactamase class A: DDW44_23115.
Fe-coproporphyrin III <=> Coproporphyrin III. Fe-coproporphyrin III + 2 H+ <=> Coproporphyrin III + Fe2+ (R11329, EC 4.99.1.9). Catalysed by protoporphyrin/coproporphyrin ferrochelatase: DDW44_23580.
Aminofructose 6-phosphate <=> Iminoerythrose 4-phosphate. Aminofructose 6-phosphate + D-Ribose 5-phosphate <=> Iminoerythrose 4-phosphate + Sedoheptulose 7-phosphate (R06590, EC 2.2.1.1). Catalysed by transketolase: DDW44_02875, tkt, DDW44_27470, DDW44_29365.
AMP <=> ADP. ATP + AMP <=> 2 ADP (R00127, EC 2.7.4.3). Catalysed by adenylate kinase: DDW44_18105.
IMP <=> 1-(5'-Phosphoribosyl)-5-formamido-4-imidazolecarboxamide. IMP + H2O <=> 1-(5'-Phosphoribosyl)-5-formamido-4-imidazolecarboxamide (R01127, EC 3.5.4.10). Catalysed by phosphoribosylaminoimidazolecarboxamide formyltransferase / IMP cyclohydrolase: purH (DDW44_18535).
IMP <=> Xanthosine 5'-phosphate. IMP + NAD+ + H2O <=> Xanthosine 5'-phosphate + NADH + H+ (R01130, EC 1.1.1.205). Catalysed by IMP dehydrogenase: DDW44_18325, DDW44_18330.
Xanthosine 5'-phosphate <=> Xanthine. Xanthosine 5'-phosphate + Diphosphate <=> Xanthine + 5-Phospho-alpha-D-ribose 1-diphosphate (R02142, EC 2.4.2.8). Catalysed by hypoxanthine phosphoribosyltransferase: hpt (DDW44_16770).
Xanthosine 5'-phosphate <=> Xanthosine. Xanthosine 5'-phosphate + H2O <=> Xanthosine + Orthophosphate (R02719, EC 3.1.3.5). Catalysed by 5'-nucleotidase: DDW44_06580; 5'-nucleotidase: DDW44_09365.
Xanthosine <=> Xanthine. Xanthosine + Orthophosphate <=> Xanthine + alpha-D-Ribose 1-phosphate (R02297, EC 2.4.2.1). Catalysed by purine-nucleoside phosphorylase: DDW44_19010.
L-Asparagine <=> L-Aspartate. L-Asparagine + H2O <=> L-Aspartate + Ammonia (R00485, EC 3.5.1.1). Catalysed by L-asparaginase: DDW44_25105.
Sulfate <=> Adenylyl sulfate. ATP + Sulfate <=> Diphosphate + Adenylyl sulfate (R00529, EC 2.7.7.4). Catalysed by sulfate adenylyltransferase subunit 1: DDW44_24760; sulfate adenylyltransferase subunit 2: DDW44_24765.
L-Asparagine <=> L-Aspartate. ATP + L-Aspartate + L-Glutamine + H2O <=> AMP + Diphosphate + L-Asparagine + L-Glutamate (R00578, EC 6.3.5.4). Catalysed by asparagine synthase (glutamine-hydrolysing): asnB (DDW44_25440), asnB (DDW44_31105).
Ethanol <=> Acetaldehyde. Ethanol + NADP+ <=> Acetaldehyde + NADPH + H+ (R00746, EC 1.1.1.2). Catalysed by alcohol dehydrogenase (NADP+): DDW44_19125.
Ethanol <=> Acetaldehyde. Ethanol + NAD+ <=> Acetaldehyde + NADH + H+ (R00754, EC 1.1.1.1). Catalysed by S-(hydroxymethyl)glutathione dehydrogenase / alcohol dehydrogenase: DDW44_02585, DDW44_04725; alcohol dehydrogenase, propanol-preferring: DDW44_01395.
5-Phosphoribosylamine <=> 5-Phospho-alpha-D-ribose 1-diphosphate. 5-Phosphoribosylamine + Diphosphate + L-Glutamate <=> L-Glutamine + 5-Phospho-alpha-D-ribose 1-diphosphate + H2O (R01072, EC 2.4.2.14). Catalysed by amidophosphoribosyltransferase: DDW44_14165.
L-Leucine <=> 4-Methyl-2-oxopentanoate. L-Leucine + 2-Oxoglutarate <=> 4-Methyl-2-oxopentanoate + L-Glutamate (R01090, EC 2.6.1.42). Catalysed by branched-chain amino acid aminotransferase: DDW44_01770, DDW44_21835.
Butanoyl-CoA <=> Crotonoyl-CoA. Butanoyl-CoA + FAD <=> FADH2 + Crotonoyl-CoA (R01175, EC 1.3.8.7). Catalysed by acyl-CoA dehydrogenase: DDW44_00280, DDW44_00285, DDW44_02520, DDW44_29805.
alpha-D-Glucose <=> beta-D-Glucose (R01602, EC 5.1.3.3). Catalysed by aldose 1-epimerase: DDW44_05425.
beta-D-Glucose <=> beta-D-Glucose 6-phosphate. ATP + beta-D-Glucose <=> ADP + beta-D-Glucose 6-phosphate (R01600, EC 2.7.1.2). Catalysed by glucokinase: DDW44_03950, DDW44_13815, DDW44_26105, DDW44_29900.
beta-D-Glucose <=> beta-D-Glucose 6-phosphate. Polyphosphate + beta-D-Glucose <=> Polyphosphate + beta-D-Glucose 6-phosphate (R02187, EC 2.7.1.63). Catalysed by polyphosphate glucokinase: DDW44_19665.
Apo-[acyl-carrier protein] <=> Acyl-carrier protein. CoA + Apo-[acyl-carrier protein] <=> Adenosine 3',5'-bisphosphate + Acyl-carrier protein (R01625, EC 2.7.8.7). Catalysed by holo-[acyl-carrier protein] synthase: DDW44_18215; enterobactin synthetase component D / holo-[acyl-carrier protein] synthase: DDW44_27640.
alpha-D-Glucose <=> alpha-D-Glucose 6-phosphate. ATP + alpha-D-Glucose <=> ADP + alpha-D-Glucose 6-phosphate (R01786, EC 2.7.1.2). Catalysed by glucokinase: DDW44_03950, DDW44_13815, DDW44_26105, DDW44_29900.
(S)-3-Hydroxybutanoyl-CoA <=> Acetoacetyl-CoA. (S)-3-Hydroxybutanoyl-CoA + NAD+ <=> Acetoacetyl-CoA + NADH + H+ (R01975, EC 1.1.1.35). Catalysed by 3-hydroxyacyl-CoA dehydrogenase / enoyl-CoA hydratase / 3-hydroxybutyryl-CoA epimerase: DDW44_27080.
alpha-D-Glucose <=> alpha-D-Glucose 6-phosphate. Polyphosphate + alpha-D-Glucose <=> Polyphosphate + alpha-D-Glucose 6-phosphate (R02189, EC 2.7.1.63). Catalysed by polyphosphate glucokinase: DDW44_19665.
Streptomycin 6-phosphate <=> Streptomycin. ATP + Streptomycin <=> ADP + Streptomycin 6-phosphate (R02225, EC 2.7.1.72). Catalysed by streptomycin 6-kinase: DDW44_10285.
N-Acetylornithine <=> N-Acetyl-L-glutamate 5-semialdehyde. N-Acetylornithine + 2-Oxoglutarate <=> N-Acetyl-L-glutamate 5-semialdehyde + L-Glutamate (R02283, EC 2.6.1.11). Catalysed by acetylornithine/N-succinyldiaminopimelate aminotransferase: DDW44_01970.
Prunasin <=> Mandelonitrile. Prunasin + H2O <=> Mandelonitrile + D-Glucose (R02558, EC 3.2.1.21). Catalysed by beta-glucosidase: DDW44_09105, DDW44_24645.
Long-chain alcohol <=> Wax ester. Long-chain acyl-CoA + Long-chain alcohol <=> CoA + Wax ester (R13459, EC 2.3.1.75). Catalysed by wax synthase / diacylglycerol O-acyltransferase: DDW44_28305.
Prunasin <=> Amygdalin. Prunasin + D-Glucose <=> Amygdalin + H2O (R02985, EC 3.2.1.21). Catalysed by beta-glucosidase: DDW44_09105, DDW44_24645.
(S)-3-Hydroxybutanoyl-CoA <=> Crotonoyl-CoA. (S)-3-Hydroxybutanoyl-CoA <=> Crotonoyl-CoA + H2O (R03026, EC 4.2.1.17). Catalysed by enoyl-CoA hydratase: DDW44_21415; 3-hydroxyacyl-CoA dehydrogenase / enoyl-CoA hydratase / 3-hydroxybutyryl-CoA epimerase: DDW44_27080.
(S)-2-Methylbutanoyl-CoA <=> 2-Methylbut-2-enoyl-CoA. (S)-2-Methylbutanoyl-CoA + Acceptor <=> 2-Methylbut-2-enoyl-CoA + Reduced acceptor (R03172, EC 1.3.8.5, 1.3.8.7). Catalysed by acyl-CoA dehydrogenase: DDW44_00280, DDW44_00285, DDW44_02520, DDW44_29805; short-chain 2-methylacyl-CoA dehydrogenase: DDW44_08980.
Links (S)-2-Methylbutanoyl-CoA and CoA. (S)-2-Methylbutanoyl-CoA + Enzyme N6-(dihydrolipoyl)lysine <=> CoA + [Dihydrolipoyllysine-residue (2-methylpropanoyl)transferase] S-(2-methylbutanoyl)dihydrolipoyllysine (R03174, EC 2.3.1.168). Catalysed by 2-oxoisovalerate dehydrogenase E2 component (dihydrolipoyl transacylase): DDW44_15435, DDW44_15515.
5-Phosphoribosylamine <=> 5'-Phosphoribosylglycinamide. ATP + 5-Phosphoribosylamine + Glycine <=> ADP + Orthophosphate + 5'-Phosphoribosylglycinamide (R04144, EC 6.3.4.13). Catalysed by phosphoribosylamine---glycine ligase: DDW44_14260.
5'-Phosphoribosylglycinamide <=> 5'-Phosphoribosyl-N-formylglycinamide. 10-Formyltetrahydrofolate + 5'-Phosphoribosylglycinamide <=> Tetrahydrofolate + 5'-Phosphoribosyl-N-formylglycinamide (R04325, EC 2.1.2.2). Catalysed by phosphoribosylglycinamide formyltransferase 1: DDW44_00210, DDW44_18530.
5'-Phosphoribosyl-N-formylglycinamide <=> 2-(Formamido)-N1-(5'-phosphoribosyl)acetamidine. ATP + 5'-Phosphoribosyl-N-formylglycinamide + L-Glutamine + H2O <=> ADP + Orthophosphate + 2-(Formamido)-N1-(5'-phosphoribosyl)acetamidine + L-Glutamate (R04463, EC 6.3.5.3). Catalysed by phosphoribosylformylglycinamidine synthase subunit PurS: DDW44_14200; phosphoribosylformylglycinamidine synthase subunit PurQ / glutaminase: DDW44_14195; phosphoribosylformylglycinamidine synthase subunit PurL: DDW44_14190.
2-(Formamido)-N1-(5'-phosphoribosyl)acetamidine <=> Aminoimidazole ribotide. ATP + 2-(Formamido)-N1-(5'-phosphoribosyl)acetamidine <=> ADP + Orthophosphate + Aminoimidazole ribotide (R04208, EC 6.3.3.1). Catalysed by phosphoribosylformylglycinamidine cyclo-ligase: DDW44_14160.
Aminoimidazole ribotide <=> 5-Carboxyamino-1-(5-phospho-D-ribosyl)imidazole. ATP + Aminoimidazole ribotide + HCO3- <=> ADP + Orthophosphate + 5-Carboxyamino-1-(5-phospho-D-ribosyl)imidazole (R07404, EC 6.3.4.18). Catalysed by 5-(carboxyamino)imidazole ribonucleotide synthase: DDW44_10330.
5-Carboxyamino-1-(5-phospho-D-ribosyl)imidazole <=> 1-(5-Phospho-D-ribosyl)-5-amino-4-imidazolecarboxylate (R07405, EC 5.4.99.18). Catalysed by 5-(carboxyamino)imidazole ribonucleotide mutase: purE (DDW44_10325).
1-(5-Phospho-D-ribosyl)-5-amino-4-imidazolecarboxylate <=> 1-(5'-Phosphoribosyl)-5-amino-4-(N-succinocarboxamide)-imidazole. ATP + 1-(5-Phospho-D-ribosyl)-5-amino-4-imidazolecarboxylate + L-Aspartate <=> ADP + Orthophosphate + 1-(5'-Phosphoribosyl)-5-amino-4-(N-succinocarboxamide)-imidazole (R04591, EC 6.3.2.6). Catalysed by phosphoribosylaminoimidazole-succinocarboxamide synthase: DDW44_14245.
1-(5'-Phosphoribosyl)-5-amino-4-(N-succinocarboxamide)-imidazole <=> 1-(5'-Phosphoribosyl)-5-amino-4-imidazolecarboxamide. 1-(5'-Phosphoribosyl)-5-amino-4-(N-succinocarboxamide)-imidazole <=> Fumarate + 1-(5'-Phosphoribosyl)-5-amino-4-imidazolecarboxamide (R04559, EC 4.3.2.2). Catalysed by adenylosuccinate lyase: DDW44_10535.
1-(5'-Phosphoribosyl)-5-amino-4-imidazolecarboxamide <=> 1-(5'-Phosphoribosyl)-5-formamido-4-imidazolecarboxamide. 10-Formyltetrahydrofolate + 1-(5'-Phosphoribosyl)-5-amino-4-imidazolecarboxamide <=> Tetrahydrofolate + 1-(5'-Phosphoribosyl)-5-formamido-4-imidazolecarboxamide (R04560, EC 2.1.2.3). Catalysed by phosphoribosylaminoimidazolecarboxamide formyltransferase / IMP cyclohydrolase: purH.
(2S,3S)-3-Hydroxy-2-methylbutanoyl-CoA <=> 2-Methylacetoacetyl-CoA. (2S,3S)-3-Hydroxy-2-methylbutanoyl-CoA + NAD+ <=> 2-Methylacetoacetyl-CoA + NADH + H+ (R04203, EC 1.1.1.35). Catalysed by 3-hydroxyacyl-CoA dehydrogenase / enoyl-CoA hydratase / 3-hydroxybutyryl-CoA epimerase: DDW44_27080.
(2S,3S)-3-Hydroxy-2-methylbutanoyl-CoA <=> 2-Methylbut-2-enoyl-CoA. (2S,3S)-3-Hydroxy-2-methylbutanoyl-CoA <=> 2-Methylbut-2-enoyl-CoA + H2O (R04204, EC 4.2.1.17). Catalysed by enoyl-CoA hydratase: DDW44_21415; 3-hydroxyacyl-CoA dehydrogenase / enoyl-CoA hydratase / 3-hydroxybutyryl-CoA epimerase: DDW44_27080.
2-Octaprenyl-6-methoxy-1,4-benzoquinone <=> 2-Octaprenyl-3-methyl-6-methoxy-1,4-benzoquinone. 2-Octaprenyl-6-methoxy-1,4-benzoquinone + S-Adenosyl-L-methionine <=> 2-Octaprenyl-3-methyl-6-methoxy-1,4-benzoquinone + S-Adenosyl-L-homocysteine (R04990). Catalysed by demethylmenaquinone methyltransferase / 2-methoxy-6-polyprenyl-1,4-benzoquinol methylase: DDW44_17425.
Diplopterol <=> Squalene. Squalene + H2O <=> Diplopterol (R07323, EC 4.2.1.129). Catalysed by squalene-hopene/tetraprenyl-beta-curcumene cyclase: shc (DDW44_27260).
Butanoyl-CoA <=> Crotonoyl-CoA. Butanoyl-CoA + NADP+ <=> Crotonoyl-CoA + NADPH + H+ (R09738, EC 1.3.1.86). Catalysed by crotonyl-CoA reductase: ccrA (DDW44_26350).
Very-long-chain acyl-CoA <=> Very-long-chain alpha-carboxyacyl-CoA. ATP + Very-long-chain acyl-CoA + HCO3- <=> ADP + Orthophosphate + Very-long-chain alpha-carboxyacyl-CoA (R13256, EC 6.4.1.-). Catalysed by acetyl-CoA/propionyl-CoA/long-chain acyl-CoA carboxylase, biotin carboxylase, biotin carboxyl carrier protein: DDW44_19035; propionyl-CoA/long-chain acyl-CoA carboxylase carboxyl transferase subunit: DDW44_19055; acyl-CoA carboxylase epsilon subunit: DDW44_19050.
Bilirubin <=> Biliverdin. Bilirubin + Oxidised coenzyme F420-(gamma-Glu)n <=> Biliverdin + Reduced coenzyme F420-(gamma-Glu)n (R12481, EC 1.3.98.-). Catalysed by F420H(2)-dependent biliverdin reductase: DDW44_05355.
Links Very-long-chain acyl-[acyl-carrier protein] and Very-long-chain trans-2-enoyl-[acyl-carrier protein]. Very-long-chain acyl-[acyl-carrier protein] + NAD+ <=> Very-long-chain trans-2-enoyl-[acyl-carrier protein] + NADH + H+ (R13265, EC 1.3.1.118). Catalysed by meromycolic acid enoyl-[acyl-carrier protein] reductase: DDW44_07500.
UDP-glucose <=> D-Glucose 1-phosphate. UTP + D-Glucose 1-phosphate <=> Diphosphate + UDP-glucose (R00289, EC 2.7.7.9). Catalysed by UTP--glucose-1-phosphate uridylyltransferase: galU (DDW44_12425).
D-Fructose <=> D-Fructose 6-phosphate. ATP + D-Fructose <=> ADP + D-Fructose 6-phosphate (R00760, EC 2.7.1.4). Catalysed by fructokinase: DDW44_02990.
Sucrose <=> D-Fructose. Sucrose + H2O <=> D-Fructose + D-Glucose (R00801, EC 3.2.1.20). Catalysed by alpha-glucosidase: DDW44_01060, DDW44_04405, DDW44_04425, DDW44_10970.
UDP-glucose <=> alpha,alpha'-Trehalose 6-phosphate. UDP-glucose + alpha-D-Glucose 6-phosphate <=> UDP + alpha,alpha'-Trehalose 6-phosphate (R02737, EC 2.4.1.15). Catalysed by trehalose 6-phosphate synthase: DDW44_13795.
alpha,alpha'-Trehalose 6-phosphate <=> alpha,alpha-Trehalose. alpha,alpha'-Trehalose 6-phosphate + H2O <=> alpha,alpha-Trehalose + Orthophosphate (R02778, EC 3.1.3.12). Catalysed by trehalose 6-phosphate phosphatase: otsB (DDW44_13800).
(S)-3-Methyl-2-oxopentanoic acid + Enzyme N6-(lipoyl)lysine <=> [Dihydrolipoyllysine-residue (2-methylpropanoyl)transferase] S-(2-methylbutanoyl)dihydrolipoyllysine + CO2 (R04225, EC 1.2.4.4). Catalysed by 2-oxoisovalerate dehydrogenase E1 component subunit alpha: pdhA (DDW44_15425), pdhA (DDW44_15505); 2-oxoisovalerate dehydrogenase E1 component subunit beta: DDW44_15430, DDW44_15510.
Prephytoene diphosphate <=> all-trans-Phytoene + Diphosphate (R07270, EC 2.5.1.32). Catalysed by 15-cis-phytoene synthase: DDW44_25175, hpnD.
Enzyme N6-(dihydrolipoyl)lysine + NAD+ <=> Enzyme N6-(lipoyl)lysine + NADH + H+ (R07618, EC 1.8.1.4). Catalysed by dihydrolipoyl dehydrogenase: lpdA.
Long-chain acyl-[acyl-carrier protein] + NAD+ <=> Long-chain trans-2-enoyl-[acyl-carrier protein] + NADH + H+ (R13261, EC 1.3.1.118). Catalysed by meromycolic acid enoyl-[acyl-carrier protein] reductase: DDW44_07500.

[Other genes on the map]
DDW44_01525: nitric oxide synthase oxygenase [K00491; EC 1.14.14.47]
DDW44_00670: pyruvate, phosphate dikinase [K01006; EC 2.7.9.1]
DDW44_07865: pyruvate, phosphate dikinase [K01006; EC 2.7.9.1]
DDW44_16555: acetylglutamate kinase [K05828; EC 2.7.2.17, 2.7.2.19]
argC (DDW44_16560): N-acetyl-gamma-glutamyl-phosphate reductase [K05829; EC 1.2.1.103, 1.2.1.106]
DDW44_31490: enediyne biosynthesis protein [K21160]
DDW44_31485: DUF1702 domain-containing protein [K21161]
DDW44_31480: RNA-binding protein [K21162]
DDW44_31475: enediyne biosynthesis protein [K21163]
DDW44_31455: cytochrome P450 [K21164]
DDW44_31440: regulator [K21165]
DDW44_31435: GMC family oxidoreductase [K21166]
DDW44_31425: TIGR03084 family protein [K21167]
DDW44_25450: pyoverdine biosynthesis protein PvcA [K22952; EC 4.1.99.24]

[Modules complete in this genome]
Valine/isoleucine biosynthesis, pyruvate => valine / 2-oxobutanoate => isoleucine (M00019)
Cysteine biosynthesis, serine => cysteine (M00021)
C10-C20 isoprenoid biosynthesis, bacteria (M00364)
C10-C20 isoprenoid biosynthesis, archaea (M00365)
Histidine biosynthesis, PRPP => histidine (M00026)
Glyoxylate cycle (M00012)
Threonine biosynthesis, aspartate => homoserine => threonine (M00018)
Heme biosynthesis, plants and bacteria, glutamate => heme (M00121)
C5 isoprenoid biosynthesis, non-mevalonate pathway (M00096)
Lycopene biosynthesis, geranylgeranyl-PP => lycopene (M00097)
Type II polyketide backbone biosynthesis, acyl-CoA + malonyl-CoA => polyketide (M00778)
Nogalavinone/aklavinone biosynthesis, deoxynogalonate/deoxyaklanonate => nogalavinone/aklavinone (M00781)
Leucine biosynthesis, 2-oxoisovalerate => 2-oxoisocaproate (M00432)
9-membered enediyne core biosynthesis, malonyl-CoA => 3-hydroxyhexadeca-4,6,8,10,12,14-hexaenoyl-ACP => 9-membered enediyne core (M00824)
Siroheme biosynthesis, glutamyl-tRNA => siroheme (M00846)
C-1027 benzoxazolinate moiety biosynthesis, chorismate => benzoxazolinyl-CoA (M00826)
Deferoxamine biosynthesis, lysine => deferoxamine E/B (M01053)
Ornithine-ammonia cycle (M00978)
